Exchange and demand reactions in Limosilactobacillus reuteri
Subsystem of Lreu_refined (Lactobacillus_reuteri_MM41A_GEM), a genome-scale metabolic model of Limosilactobacillus reuteri. It holds 103 reactions.

Boundary reactions, cytosol, leaves the system: (S)-2-Aceto-2-hydroxybutanoate.
Boundary reactions, extracellular space, leaves the system: 2 hydroxy 3 methyl pentanoate; L 2 hydroxyisocaproate; 4-Aminobutanoate; Acetate; Acetaldehyde; N Acetyl D galactosamine; R Acetoin; 2-Oxoglutarate; D-Alanine; L-Arabinose; Cellobiose; Methanethiol; Choline; CO2; Cu2+; Dihydroxyacetone; Diacetyl; Deoxyribose; Ethanol; Folate; Formate; D-Fructose; D-Galactose; Glycolaldehyde; D Gluconate; Glycine betaine; Glycerol 3-phosphate; Glycerol; Hydrogen sulfide; Hypoxanthine; Inosine; L-Lactate; Lactose; L-Malate; Maltose; D-Mannose; Melibiose; D-Methionine; D-Mannitol; NMN; L Ornithine; Phenylacetaldehyde; Phenylethyl alcohol; Diphosphate; Putrescine; Pyruvate; D-Ribose; D-Sorbitol; D-Serine; Succinate; Sucrose; Trehalose; 1-Propanol; Propane-1,3-diol; 3-Hydroxypropanoate; Histamine.
Boundary reactions, extracellular space, both ways: 4-Aminobenzoate; Adenine; L-Alanine; L-Arginine; L-Asparagine; L-Aspartate; Biotin; Co2+; L-Cysteine; Fe2+; D-Glucose; L-Glutamine; L-Glutamate; Glycine; Guanine; H2O; H+; L-Histidine; L-Isoleucine; L-Leucine; L-Lysine; L-Methionine; Mn2+; Nicotinate; Ammonia; Ammonium; octadecynoate (n-C18:3); Octadecadienoate; Orotate; L-Phenylalanine; Phosphate; (R)-Pantothenate; L-Proline; Pyridoxamine; Riboflavin; L-Serine; Sulfate; Thiamin; L-Threonine; Thymidine; L-Tryptophan; L-Tyrosine; Uracil; L-Valine; Xanthine.
Boundary reactions, extracellular space, closed by default: R R 2 3 Butanediol.